One subsystem of AGORA2 Yersinia pseudotuberculosis PB1, a genome-scale metabolic model of Yersinia pseudotuberculosis PB1, version 2.01: 9 reactions and 17 genes.

reaction | equation | compartment | EC | gene rule | PMID
N-acetylglutamate synthase | Acetyl-CoA + L-glutamate -> N-acetyl-L-glutamate(2-) + CoA + H+ | cytosol | 2.3.1.1 | 502801.6.3422_1.peg | -
Acetylornithine deacetylase, reversible | N(2)-acetyl-L-ornithine + H2O <-> Acetate + Ornithine | cytosol | 3.5.1.14, 3.5.1.16 | 502801.6.2170_10.peg or 502801.6.3174_14.peg or 502801.6.4248.peg | -
Glycine Amidinotransferase, Cytosolic | L-arginine + Glycine <-> guanidinoacetic acid + Ornithine | cytosol | 2.1.4.1 | BZ16_RS08170 or BZ16_RS21365 or WP_011191696.1 | -
ornithine carbamoyltransferase | Carbamoyl phosphate + Ornithine <-> L-citrulline + H+ + phosphate | cytosol | 2.1.3.3 | 502801.6.586_21.peg | -
Ornithine Decarboxylase | H+ + Ornithine -> CO2 + Putrescine | cytosol | 4.1.1.17 | (BZ16_RS13900 or speF [WP_012413942.1]) or (BZ16_RS12890 or EL213_RS10925 [WP_011192342.1] or BZ16_RS06795 or WP_011192878.1) | -
Spermidine Synthase | S-Adenosylmethioninamine + Putrescine -> 5-Methylthioadenosine + H+ + Spermidine | cytosol | 2.5.1.16 | BZ16_RS00830 | -
N-acetyl-g-glutamyl-phosphate reductase | 2-acetamido-5-oxopentanoate + NADP+ + phosphate <-> N-acetyl-L-gamma-glutamyl phosphate(3-) + H+ + NADPH | cytosol | 1.2.1.38 | 502801.6.128.peg | -
Arginase | L-arginine + H2O -> Ornithine + Urea | cytosol | 3.5.3.1 | EL213_RS10510 [WP_011192376.1] | -
L-Glutamate 5-Semialdehyde Dehydratase (Spontaneous) | L-Glutamate 5-semialdehyde -> 1-Pyrroline-5-carboxylate + H2O + H+ | cytosol | - | - | -

Subsystem: Urea cycle